One subsystem of mbry_add_from_modelseed_222 (xinlia/BuildGEM), a genome-scale metabolic model of Methylocystis bryophila: 46 reactions.
The model file names no subsystems; reactions are grouped by the subsystem or pathway that their identifiers have in BiGG, VMH, KEGG or MetaCyc, so a group may be only a fragment of its pathway.

1. Uroporphyrinogen I carboxy-lyase, EC 4.1.1.37
   UroporphyrinogenI + 4 H+ -> CoproporphyrinogenI + 4 CO2  (cytosol)

2. 5-aminolevulinate hydro-lyase (adding 5-aminolevulinate and cyclizing; porphobilinogen-forming), EC 4.2.1.24
   2 5-Aminolevulinate -> 2 H2O + H+ + Porphobilinogen  (cytosol)

3. porphobilinogen:(4-[2-carboxyethyl]-3-[carboxymethyl]pyrrol-2-yl)methyltransferase (hydrolysing), EC 2.5.1.61, 4.3.1.8
   4 Porphobilinogen + H2O -> 4 NH3 + Hydroxymethylbilane  (cytosol)

4. Hydroxymethylbilane hydro-lyase(cyclizing), EC 4.2.1.75
   Hydroxymethylbilane -> H2O + UroporphyrinogenIII  (cytosol)

5. Uroporphyrinogen-III carboxy-lyase, EC 4.1.1.37
   UroporphyrinogenIII + 4 H+ -> 4 CO2 + CoproporphyrinogenIII  (cytosol)

6. coproporphyrinogen-III:S-adenosyl-L-methionine oxidoreductase(decarboxylating), EC 1.3.98.3, 1.3.99.22
   CoproporphyrinogenIII + 2 S-Adenosyl-L-methionine -> ProtoporphyrinogenIX + 2 CO2 + 2 L-Methionine + 2 5'-Deoxyadenosine  (cytosol)

7. protoporphyrinogen IX:menaquinone oxidoreductase, EC 1.3.5.3
   ProtoporphyrinogenIX + 3 mql7 -> Protoporphyrin + 3 Menaquinol  (cytosol)

8. protoheme ferro-lyase (protoporphyrin-forming), EC 4.99.1.1
   Protoporphyrin + Fe2+ -> Heme + 2 H+  (cytosol)

9. protoheme IX farnesyltransferase, EC 2.5.1.-
   Heme + Farnesyldiphosphate + H2O -> hemeO + PPi + H+  (cytosol)

10. rxn05121
   hemeO -> hemeA  (cytosol)

11. S-Adenosyl-L-methionine:uroporphyrin-III C-methyltransferase, EC 2.1.1.107
   2 S-Adenosyl-L-methionine + UroporphyrinogenIII -> Precorrin 2 + 2 S-Adenosyl-homocysteine + H+  (cytosol)

12. S-Adenosyl-L-methionine:uroporphyrin-III C-methyltransferase, EC 1.3.1.76
   NAD + Precorrin 2 -> NADH + 2 H+ + Sirohydrochlorin  (cytosol)

13. S-Adenosyl-L-methionine:precorrin-4 C20-methyltransferase, EC 2.1.1.130
   S-Adenosyl-L-methionine + Precorrin 2 -> Precorrin 3A + S-Adenosyl-homocysteine + H+  (cytosol)

14. precorrin-3A,NADH:oxygen oxidoreductase (20-hydroxylating), EC 1.14.13.83
   NADH + O2 + 2 H+ + Precorrin 3A -> Precorrin 3B + H2O + NAD  (cytosol)

15. S-Adenosyl-L-methionine:precorrin-3B C17-methyltransferase, EC 2.1.1.131
   S-Adenosyl-L-methionine + Precorrin 3B -> Precorrin 4 + S-Adenosyl-homocysteine + 2 H+  (cytosol)

16. S-adenosyl-L-methionine:precorrin-4 C11 methyltransferase, EC 2.1.1.133
   S-Adenosyl-L-methionine + Precorrin 4 -> Precorrin 5 + S-Adenosyl-homocysteine + H+  (cytosol)

17. Precorrin 5 <=> Precorrin 6X, EC 2.1.1.152
   H2O + S-Adenosyl-L-methionine + Precorrin 5 -> Precorrin 6A + S-Adenosyl-homocysteine + Acetate + 2 H+  (cytosol)

18. (S)-4-Amino-5-oxopentanoate 4,5-aminomutase, EC 5.4.3.8
   5-Aminolevulinate -> L-Glutamate1-semialdehyde  (cytosol)

19. S-Adenosyl-L-methionine:uroporphyrin-III C-methyltransferase, EC 4.99.1.4
   Siroheme + 2 H+ -> Sirohydrochlorin + Fe2+  (cytosol)

20. Fe(II):oxygen oxidoreductase, EC 1.16.3.1
   O2 + 4 H+ + 4 Fe2+ -> 4 fe3 + 2 H2O  (cytosol)

21. S-adenosyl-L-methionine:cobalt-factor-II C20-methyltransferase, EC 2.1.1.151
   Cobalt-precorrin 2 + S-Adenosyl-L-methionine -> Cobalt-factor III + S-Adenosyl-homocysteine + H+  (cytosol)

22. cobalt-precorrin-4 methyltransferase, EC 2.1.1.133
   Cobalt-precorrin 4 + S-Adenosyl-L-methionine -> Cobalt-precorrin 5 + S-Adenosyl-homocysteine  (cytosol)

23. cobalt-precorrin 5A acylhydrolase, EC 3.7.1.12
   H2O + Cobalt-precorrin 5 -> Cobalt-precorrin 5B + H+ + Acetaldehyde  (cytosol)

24. S-adenosyl-L-methionine:cobalt-precorrin-5B (C1)-methyltransferase, EC 2.1.1.195
   S-Adenosyl-L-methionine + Cobalt-precorrin 5B -> S-Adenosyl-homocysteine + H+ + Cobalt-precorrin 6  (cytosol)

25. precorrin-6A reductase, EC 1.3.1.54
   Cobalt-precorrin 6 + NADPH + 2 H+ -> Cobalt-precorrin 6B + NADP  (cytosol)

26. rxn07588, EC 2.1.1.-, 2.1.1.132
   S-Adenosyl-L-methionine + Cobalt-precorrin 6B -> S-Adenosyl-homocysteine + Cobalt-precorrin 7  (cytosol)

27. S-adenosyl-L-methionine:precorrin-7 C15-methyltransferase (C-12-decarboxylating), EC 2.1.1.196
   Cobalt-precorrin 7 + S-Adenosyl-L-methionine -> Cobalt-precorrin 8 + CO2 + S-Adenosyl-homocysteine + H+  (cytosol)

28. precorrin-8X methylmutase, EC 5.4.1.2, 5.4.99.60
   Cobalt-precorrin 8 -> Cobyrinate + H+  (cytosol)

29. cobyrinate:L-glutamine amido-ligase (ADP-forming), EC 6.3.5.11
   2 H2O + 2 ATP + 2 L-Glutamine + Cobyrinate -> 2 ADP + 2 Phosphate + 2 L-Glutamate + 2 H+ + Cob(II)yrinate diamide  (cytosol)

30. L-Glutamate:tRNA(Glu) ligase (AMP-forming), EC 6.1.1.17, 6.1.1.24
   tRNA-Glu + ATP + L-Glutamate -> L-Glutamyl-tRNA-Glu + PPi + AMP + H+  (cytosol)

31. precorrin-6Y:NADP+ oxidoreductase, EC 1.3.1.54
   Precorrin 6B + NADP -> NADPH + H+ + Precorrin 6A  (cytosol)

32. ATP:cob(I)yrinic acid-a,c-diamide Cobeta-adenosyltransferase, EC 2.5.1.17
   Cob(I)yrinate diamide + ATP -> Adenosyl cobyrinate diamide + Triphosphate  (cytosol)

33. adenosylcobyric acid synthase (glutamine-hydrolysing), EC 6.3.5.10
   4 H2O + 4 ATP + 4 L-Glutamine + Adenosyl cobyrinate diamide -> Adenosylcobyric acid + 4 ADP + 4 Phosphate + 4 L-Glutamate + 4 H+  (cytosol)

34. adenosylcobyric acid:(R)-1-aminopropan-2-ol ligase (ADP-forming), EC 6.3.1.10
   1-Aminopropan-2-ol + ATP + Adenosylcobyric acid -> ADP + Phosphate + H+ + Adenosyl cobinamide  (cytosol)

35. Adenosyl cobinamide kinase, EC 2.7.1.156
   ATP + Adenosyl cobinamide -> Adenosyl cobinamide phosphate + ADP + H+  (cytosol)

36. Adenosyl cobinamide phosphate guanyltransferase, EC 2.7.7.62
   GTP + Adenosyl cobinamide phosphate -> Adenosylcobinamide-GDP + PPi  (cytosol)

37. Adenosylcobalamin 5'-phosphate synthase, EC 2.7.8.26
   alpha-Ribazole + Adenosylcobinamide-GDP -> H+ + GMP + Calomide  (cytosol)

38. rxn04413, EC 2.7.1.156
   GTP + Adenosyl cobinamide -> GDP + H+ + Adenosyl cobinamide phosphate  (cytosol)

39. adenosylcobyric acid:(R)-1-aminopropan-2-yl phosphate ligase, EC 6.3.1.10
   (R)-1-Aminopropan-2-yl phosphate + ATP + Adenosylcobyric acid -> ADP + Phosphate + H+ + Adenosyl cobinamide phosphate  (cytosol)

40. ATP:cobinamide Cobeta-adenosyltransferase, EC 2.5.1.17
   Cobinamide + ATP -> Adenosyl cobinamide + Triphosphate  (cytosol)

41. ATP:cob(I)alamin Co-beta-adenosyltransferase, EC 2.5.1.17
   Cbl + ATP -> Calomide + Triphosphate  (cytosol)

42. Nicotinate-nucleotide:dimethylbenzimidazole phospho-D-ribosyltransferase, EC 2.4.2.21
   Nicotinate ribonucleotide + Dimethylbenzimidazole -> alpha-Ribazole 5'-phosphate + H+ + Niacin  (cytosol)

43. S-Adenosyl-L-methionine:1-precorrin-6Y C5,15-methyltransferase (C-12-decarboxylating), EC 2.1.1.132
   2 S-Adenosyl-L-methionine + Precorrin 6B -> CO2 + 2 S-Adenosyl-homocysteine + 2 H+ + Precorrin 8  (cytosol)

44. Precorrin 8X 11,12-methylmutase, EC 5.4.1.2, 5.4.99.61
   Precorrin 8 + 3 H+ -> Hydrogenobyrinate  (cytosol)

45. rxn06887, EC 6.3.5.9
   2 H2O + 2 ATP + 2 L-Glutamine + Hydrogenobyrinate -> Hydrogenobyrinate diamide + 2 ADP + 2 Phosphate + 2 L-Glutamate + 2 H+  (cytosol)

46. hydrogenobyrinic-acid-a,c-diamide:cobalt cobalt-ligase (ADP-forming), EC 6.6.1.2
   Co2+ + H2O + ATP + Hydrogenobyrinate diamide -> Cob(II)yrinate diamide + ADP + Phosphate + 5 H+  (cytosol)

Subsystem: Porphyrin and chlorophyll metabolism